adenine salvage in Stanieria cyanosphaera
Subsystem of Stanieria-Cyanosphaera (paromita98/RECONSTRUCTION-OF-GENOME-SCALE-METABOLIC-MODEL), a genome-scale metabolic model of Stanieria cyanosphaera. It holds 10 reactions and 1 gene.

1. Adenine aminohydrolase (rxn00926_c0), EC 3.5.4.2
   H2O + H+ + Adenine → NH3 + HYXN  (cytosol)
   Genes: NC_019748_1_3656428_3655433

2. IMP:diphosphate phospho-D-ribosyltransferase (rxn00836_c0), EC 2.4.2.8
   PRPP + HYXN → PPi + H+ + IMP  (cytosol)

3. AMP:diphosphate phospho-D-ribosyltransferase (rxn00139_c0), EC 2.4.2.7
   PRPP + Adenine → PPi + H+ + AMP  (cytosol)

4. GMP:diphosphate 5-phospho-alpha-D-ribosyltransferase (rxn00915_c0), EC 2.4.2.7
   PRPP + Guanine → PPi + H+ + GMP  (cytosol)

5. XMP:pyrophosphate phosphoribosyltransferase (rxn01544_c0), EC 2.4.2.8
   PRPP + XAN → PPi + H+ + XMP  (cytosol)

6. 1-(5'-Phosphoribosyl)-5-amino-4-imidazolecarboxamide:pyrophosphate phosphoribosyltransferase (rxn03039_c0), EC 2.4.2.7
   PRPP + 5-Amino-4-imidazolecarboxyamide → PPi + H+ + AICAR  (cytosol)

7. adenine phosphoribosyltransferase (rxn12778_c0), EC 2.4.2.7
   PPi + H+ + AICAR ⇌ PRPP + C04051  (cytosol)

8. 6-thioinosine 5'-monophosphate:diphosphate phospho-D-ribosyltransferase (rxn11765_c0), EC 2.4.2.8
   PRPP + Mercaptopurine ⇌ PPi + 6-Thioinosine 5'-monophosphate  (cytosol)

9. 6-methylthiopurine 5'-monophosphate ribonucleotide:diphosphate phospho-D-ribosyltransferase (rxn11766_c0), EC 2.4.2.8
   PRPP + 6-Methylmercaptopurine → PPi + 6-Methylthioinosine-5'-monophosphate  (cytosol)

10. 6-thioguanosine monophosphate:diphosphate phospho-D-ribosyltransferase (rxn11773_c0), EC 2.4.2.8
   PRPP + Thioguanine ⇌ PPi + 6-Thioguanosine monophosphate  (cytosol)